One subsystem of AGORA2 Blautia nov ERR2221143, a genome-scale metabolic model of Blautia nov ERR2221143, version 2.01: 3 reactions and 1 gene.

1. Myo-Inositol 1-Phosphatase, EC 3.1.3.25
   H2O + 1D-myo-inositol 1-phosphate(2-) => myo-inositol + phosphate  (cytosol)
   Genes: ERR2221143.contigs.RAST.CDS.3094

2. Myo-Inositol 3-Phosphatase, EC 3.1.3.25
   H2O + 1D-myo-inositol 3-phosphate(2-) => myo-inositol + phosphate  (cytosol)
   Genes: ERR2221143.contigs.RAST.CDS.3094

3. Myo-Inositol 4-Phosphatase, EC 3.1.3.25
   H2O + 1D-myo-inositol 4-phosphate(2-) => myo-inositol + phosphate  (cytosol)
   Genes: ERR2221143.contigs.RAST.CDS.3094

Subsystem: Inositol phosphate metabolism